# Cardiolipin Biosynthesis CL(20:5(5Z,8Z,11Z,14Z,17Z)/18:0/20:3(11Z,14Z,17Z)/22:5(4Z,7Z,10Z,13Z,16Z)) (SMP0695160)

Organism: Rattus norvegicus
Category: Metabolite Pathway / Metabolic

## Description
Cardiolipin (CL) is an important component of the inner mitochondrial membrane where it constitutes about 20% of the total lipid composition. It is essential for the optimal function of numerous enzymes that are involved in mitochondrial energy metabolism (Wikipedia). Cardiolipin biosynthesis occurs mainly in the mitochondria, but there also exists an alternative synthesis route for CDP-diacylglycerol that takes place in the endoplasmic reticulum. This second route may supplement this pathway. All membrane-localized enzymes are coloured dark green in the image. First, dihydroxyacetone phosphate (or glycerone phosphate) from glycolysis is used by the cytosolic enzyme glycerol-3-phosphate dehydrogenase [NAD(+)] to synthesize sn-glycerol 3-phosphate. Second, the mitochondrial outer membrane enzyme glycerol-3-phosphate acyltransferase esterifies an acyl-group to the sn-1 position of sn-glycerol 3-phosphate to form 1-acyl-sn-glycerol 3-phosphate (lysophosphatidic acid or LPA). Third, the enzyme 1-acyl-sn-glycerol-3-phosphate acyltransferase converts LPA into phosphatidic acid (PA or 1,2-diacyl-sn-glycerol 3-phosphate) by esterifying an acyl-group to the sn-2 position of the glycerol backbone. PA is then transferred to the inner mitochondrial membrane to continue cardiolipin synthesis. Fourth, magnesium-dependent phosphatidate cytidylyltransferase catalyzes the conversion of PA into CDP-diacylglycerol. Fifth, CDP-diacylglycerol--glycerol-3-phosphate 3-phosphatidyltransferase synthesizes phosphatidylglycerophosphate (PGP). Sixth, phosphatidylglycerophosphatase and protein-tyrosine phosphatase dephosphorylates PGP to form phosphatidylglycerol (PG). Last, cardiolipin synthase catalyzes the synthesis of cardiolipin by transferring a phosphatidyl group from a second CDP-diacylglycerol to PG. It requires a divalent metal cation cofactor.

## References
PMID 15057822, PMID 22673903, PMID 15489334, PMID 15632090